Formaldehyde assimilation: Ribulose monophosphate pathway in Salmonella enterica subsp. enterica serovar Typhimurium str. LT2
Subsystem of Salmonella typhimurium LT2 SEED model (ModelSEED/ProjectNotebooks), a genome-scale metabolic model of Salmonella enterica subsp. enterica serovar Typhimurium str. LT2. It holds 10 reactions and 10 genes.

1. D-Glucose-6-phosphate ketol-isomerase, EC 5.3.1.9
   D-glucose-6-phosphate ⇌ D-fructose-6-phosphate  (cytosol)
   Genes: peg.4059

2. L-Glutamine:D-fructose-6-phosphate aminotransferase (hexose, EC 2.6.1.16
   L-Glutamine + D-fructose-6-phosphate ⇌ L-Glutamate + D-Glucosamine phosphate  (cytosol)
   Genes: peg.3734

3. D-Glucosamine-6-phosphate ketol-isomerase(deaminating), EC 3.5.99.6
   H2O + D-Glucosamine phosphate → NH3 + D-fructose-6-phosphate  (cytosol)
   Genes: peg.657

4. beta-D-Glucose 6-phosphate ketol-isomerase, EC 5.3.1.9
   beta-D-Glucose 6-phosphate ⇌ D-fructose-6-phosphate  (cytosol)
   Genes: peg.4059

5. D-Glucose-6-phosphate:NADP+ 1-oxoreductase, EC 1.1.1.49
   NADP + D-glucose-6-phosphate ⇌ NADPH + H+ + 6-phospho-D-glucono-1-5-lactone  (cytosol)
   Genes: peg.1826

6. 6-Phospho-D-glucono-1,5-lactone lactonohydrolase, EC 3.1.1.31
   H2O + 6-phospho-D-glucono-1-5-lactone ⇌ H+ + 6-Phospho-D-gluconate  (cytosol)
   Genes: peg.752

7. 6-Phospho-D-gluconate hydro-lyase, EC 4.2.1.12
   6-Phospho-D-gluconate → H2O + 2-Keto-3-deoxy-6-phosphogluconate  (cytosol)
   Genes: peg.1825

8. 2-dehydro-3-deoxy-D-gluconate-6-phosphate, EC 4.1.2.14
   2-Keto-3-deoxy-6-phosphogluconate ⇌ Pyruvate + Glyceraldehyde3-phosphate  (cytosol)
   Genes: peg.1824

9. D-Fructose-1,6-bisphosphate D-glyceraldehyde-3-phosphate-lyase, EC 4.1.2.13
   D-fructose-1,6-bisphosphate ⇌ Glycerone-phosphate + Glyceraldehyde3-phosphate  (cytosol)
   Genes: peg.2066 or peg.2961

10. 6-Phospho-D-gluconate:NADP+ 2-oxidoreductase (decarboxylating), EC 1.1.1.44
   NADP + 6-Phospho-D-gluconate → NADPH + CO2 + D-Ribulose5-phosphate  (cytosol)
   Genes: peg.2006

Genes: peg.4059, peg.1826, peg.2066, peg.2961, peg.3734, peg.1825, peg.2006, peg.1824, peg.752, peg.657